One subsystem of GCA_002959915.1 (dienerlab/2026_strain_course), a genome-scale metabolic model of an organism or community that the file does not name: 9 reactions and 8 genes.

1. hydrogen-carbonate:L-glutamine amido-ligase (ADP-forming, carbamate-phosphorylating), EC 6.3.5.5
   H2O + 2 ATP + L-Glutamine + H2CO3 => Phosphate + 2 H+ + 2 ADP + L-Glutamate + Carbamoylphosphate  (cytosol)
   Genes: PPDE01000011_1_35 and PPDE01000011_1_36
   KEGG R00575; MetaNetX MNXR96485

2. Acetyl-CoA:L-glutamate N-acetyltransferase, EC 2.3.1.1
   L-Glutamate + Acetyl-CoA => H+ + CoA + N-Acetyl-L-glutamate  (cytosol)
   Genes: PPDE01000003_1_127
   KEGG R00259; MetaNetX MNXR95259

3. ATP:N-acetyl-L-glutamate 5-phosphotransferase, EC 2.7.2.8
   ATP + N-Acetyl-L-glutamate <=> ADP + n-acetylglutamyl-phosphate  (cytosol)
   Genes: PPDE01000010_1_16
   KEGG R02649; MetaNetX MNXR95256

4. N-acetyl-L-glutamate-5-semialdehyde:NADP+ 5-oxidoreductase (phosphrylating), EC 1.2.1.38
   Phosphate + NADP + 2-Acetamido-5-oxopentanoate <=> H+ + NADPH + n-acetylglutamyl-phosphate  (cytosol)
   Genes: PPDE01000010_1_17
   KEGG R03443; MetaNetX MNXR95530

5. N2-Acetyl-L-ornithine:2-oxoglutarate aminotransferase, EC 2.6.1.11
   2-Oxoglutarate + N-Acetylornithine <=> L-Glutamate + 2-Acetamido-5-oxopentanoate  (cytosol)
   Genes: PPDE01000010_1_15
   KEGG R02283; MetaNetX MNXR95388

6. Carbamoyl-phosphate:L-ornithine carbamoyltransferase, EC 2.1.3.3
   Carbamoylphosphate + Ornithine => Phosphate + H+ + Citrulline  (cytosol)
   Genes: PPDE01000010_1_18
   KEGG R01398; MetaNetX MNXR102137

7. L-Citrulline:L-aspartate ligase (AMP-forming), EC 6.3.4.5
   ATP + L-Aspartate + Citrulline => PPi + 2 H+ + AMP + L-Argininosuccinate  (cytosol)
   Genes: PPDE01000003_1_126
   MetaNetX MNXR95949

8. 2-(Nomega-L-arginino)succinate arginine-lyase (fumarate-forming), EC 4.3.2.1
   L-Argininosuccinate <=> Fumarate + L-Arginine  (cytosol)
   Genes: PPDE01000003_1_127
   MetaNetX MNXR95948

9. rxn07456, EC 6.3.5.5
   NH3 + 2 ATP + H2CO3 => Phosphate + 2 H+ + 2 ADP + Carbamoylphosphate  (cytosol)
   Genes: PPDE01000011_1_35 and PPDE01000011_1_36
   KEGG R07641; MetaNetX MNXR96486

Subsystem: L-arginine biosynthesis II (acetyl cycle)